# Cardiolipin Biosynthesis CL(16:0/16:0/18:0/18:1(9Z)) (SMP0026978, PW027855)

Organism: Homo sapiens
Category: Metabolite Pathway / Metabolic

## Summary
Cardiolipin (CL) is an important component of the inner mitochondrial membrane where it constitutes about 20% of the total lipid composition. It is essential for the optimal function of numerous enzymes that are involved in mitochondrial energy metabolism. (Wikipedia) Cardiolipin biosynthesis occurs mainly in the mitochondria, but there also exists an alternative synthesis route for CDP-diacylglycerol that takes place in the endoplasmic reticulum. This second route may supplement this pathway. All membrane-localized enzymes are coloured dark green in the image. First, dihydroxyacetone phosphate (or glycerone phosphate) from glycolysis is used by the cytosolic enzyme glycerol-3-phosphate dehydrogenase [NAD(+)] to synthesize sn-glycerol 3-phosphate. Second, the mitochondrial outer membrane enzyme glycerol-3-phosphate acyltransferase esterifies an acyl-group to the sn-1 position of sn-glycerol 3-phosphate to form 1-acyl-sn-glycerol 3-phosphate (lysophosphatidic acid or LPA). Third, the enzyme 1-acyl-sn-glycerol-3-phosphate acyltransferase converts LPA into phosphatidic acid (PA or 1,2-diacyl-sn-glycerol 3-phosphate) by esterifying an acyl-group to the sn-2 position of the glycerol backbone. PA is then transferred to the inner mitochondrial membrane to continue cardiolipin synthesis. Fourth, magnesium-dependent phosphatidate cytidylyltransferase catalyzes the conversion of PA into CDP-diacylglycerol. Fifth, CDP-diacylglycerol--glycerol-3-phosphate 3-phosphatidyltransferase synthesizes phosphatidylglycerophosphate (PGP). Sixth, phosphatidylglycerophosphatase and protein-tyrosine phosphatase dephosphorylates PGP to form phosphatidylglycerol (PG). Last, cardiolipin synthase catalyzes the synthesis of cardiolipin by transferring a phosphatidyl group from a second CDP-diacylglycerol to PG. It requires a divalent metal cation cofactor.

## Proteins
Phosphatidate cytidylyltransferase 2 (CDS2, O95674); Cardiolipin synthase (CRLS1, Q9UJA2); CDP-diacylglycerol--glycerol-3-phosphate 3-phosphatidyltransferase, mitochondrial (PGS1, Q32NB8); Glycerol-3-phosphate acyltransferase 1, mitochondrial (GPAM, Q9HCL2); Glycerol-3-phosphate dehydrogenase [NAD(+)], cytoplasmic (GPD1, P21695); Phosphatidylglycerophosphatase and protein-tyrosine phosphatase 1 (PTPMT1, Q8WUK0); 1-acyl-sn-glycerol-3-phosphate acyltransferase epsilon (AGPAT5, Q9NUQ2)

## Metabolites
CDP-DG(16:0/16:0); CDP-DG(18:0/18:1(9Z)); CL(16:0/16:0/18:0/18:1(9Z)); Coenzyme A; Cytidine monophosphate; Cytidine triphosphate; Dihydroxyacetone phosphate; Glycerol 3-phosphate; Hydrogen Ion; LPA(16:0/0:0); NAD; NADH; PA(16:0/16:0); PG(16:0/16:0); PGP(16:0/16:0); Palmityl-CoA; Phosphate; Pyrophosphate; Water

## Reactions
1. NADH + Dihydroxyacetone phosphate + Hydrogen Ion => NAD + Glycerol 3-phosphate; catalyst: Glycerol-3-phosphate dehydrogenase [NAD(+)], cytoplasmic (GPD1)
2. Palmityl-CoA + Glycerol 3-phosphate => Coenzyme A + LPA(16:0/0:0); catalyst: Glycerol-3-phosphate acyltransferase 1, mitochondrial (GPAM)
3. Palmityl-CoA + LPA(16:0/0:0) => Coenzyme A + PA(16:0/16:0); catalyst: 1-acyl-sn-glycerol-3-phosphate acyltransferase epsilon (AGPAT5)
4. Cytidine triphosphate + PA(16:0/16:0) => Pyrophosphate + CDP-DG(16:0/16:0); catalyst: Phosphatidate cytidylyltransferase 2 (CDS2); EC 2.7.7.41
5. Glycerol 3-phosphate + CDP-DG(16:0/16:0) => Cytidine monophosphate + PGP(16:0/16:0); catalyst: CDP-diacylglycerol--glycerol-3-phosphate 3-phosphatidyltransferase, mitochondrial (PGS1); EC 2.7.8.5
6. Water + PGP(16:0/16:0) => PG(16:0/16:0) + Phosphate; catalyst: Phosphatidylglycerophosphatase and protein-tyrosine phosphatase 1 (PTPMT1)
7. PG(16:0/16:0) + CDP-DG(18:0/18:1(9Z)) => Cytidine monophosphate + CL(16:0/16:0/18:0/18:1(9Z)); catalyst: Cardiolipin synthase (CRLS1)

## Linked pathways
Glycolysis via Dihydroxyacetone phosphate

## References
PMID 16678169, PMID 21173190, PMID 22409430, PMID 18238778, PMID 16460752, PMID 24549054, PMID 7772607, PMID 14702039, PMID 17974005